Integrated stress response (ISR) signaling pathway - Neisseria meningitidis G2136 (serogroup B)
KEGG pathway nmd04156
Organism: Neisseria meningitidis G2136 (serogroup B) (Prokaryotes > Bacteria > Betaproteobacteria > Neisseria)
Derived from the reference map by orthology, which does not show that the pathway is active here.
Only part of this genome's gene assignments is listed here.
Class: Cellular Processes > Cell growth and death

[Genes]
dnaK (NMBG2136_0490): molecular chaperone DnaK [K04043]
groL (NMBG2136_1865): chaperonin GroEL [K04077; EC 5.6.1.7]
